Amino acids and related molecules in an organism or community that the file does not name
Subsystem of SRR9220367.asm1 (Gibbons-Lab/2021_microbiome_course_data), a genome-scale metabolic model of an organism or community that the file does not name. It holds 19 reactions and 11 genes.
The model file names no subsystems; reactions are grouped by the subsystem or pathway that their identifiers have in BiGG, VMH, KEGG or MetaCyc, so a group may be only a fragment of its pathway.

1. Acetylornithine deacetylase, EC 3.5.1.14, 3.5.1.16
   N2-Acetyl-L-ornithine + H2O -> Acetate + L Ornithine  (cytosol)
   Genes: k141_15_227

2. N6 acetyl LL 2 6 diaminoheptanedioate amidohydrolase
   N6 Acetyl LL 2 6 diaminopimelate + H2O <-> LL-2,6-Diaminoheptanedioate + Acetate  (cytosol)

3. Ornithine carbamoyltransferase, EC 2.1.3.3
   Carbamoyl phosphate + L Ornithine <-> L-Citrulline + H+ + Phosphate  (cytosol)
   Genes: k141_9_512

4. Ornithine transacetylase, EC 2.3.1.35
   N2-Acetyl-L-ornithine + L-Glutamate <-> N-Acetyl-L-glutamate + L Ornithine  (cytosol)
   Genes: k141_9_515

5. Tetrahydrodipicolinate acetyltransferase, EC 2.3.1.-, 2.3.1.89
   Acetyl-CoA + H2O + 2,3,4,5-Tetrahydrodipicolinate <-> N Acetyl L 2 amino 6 oxopimelate + CoA  (cytosol)

6. Acetyl L L diaminopimelate aminotransferase
   N Acetyl L 2 amino 6 oxopimelate + L-Glutamate -> N6 Acetyl LL 2 6 diaminopimelate + 2-Oxoglutarate  (cytosol)
   Genes: k141_5_19

7. Dihydroxy acid dehydratase  2 3 dihydroxy 3 methylpentanoate
   (R)-2,3-Dihydroxy-3-methylpentanoate -> R 2 Oxo 3 methylpentanoate + H2O  (cytosol)
   Genes: k141_9_84

8. Isoleucine dehydrogenase, EC 1.4.1.20, 1.4.1.9
   H2O + L-Isoleucine + NAD+ <-> R 2 Oxo 3 methylpentanoate + H+ + NADH + Ammonium  (cytosol)

9. 3 hydroxyisobutyryl CoA hydrolase, EC 3.1.2.4
   H2O + S 3 Hydroxyisobutyryl CoA C25H38N7O18P3S -> 3-Hydroxy-2-methylpropanoate + CoA + 2 H+  (cytosol)

10. Imidazole glycerol 3 phosphate synthase, EC 2.4.2.-, 4.1.3.-
   L-Glutamine + 5-[(5-phospho-1-deoxyribulos-1-ylamino)methylideneamino]-1-(5-phosphoribosyl)imidazole-4-carboxamide -> 5-Amino-1-(5-Phospho-D-ribosyl)imidazole-4-carboxamide + D-erythro-1-(Imidazol-4-yl)glycerol 3-phosphate + L-Glutamate + H+  (cytosol)
   Genes: k141_9_462 or (k141_17_157 and k141_9_462)

11. Imidazoleglycerol phosphate dehydratase, EC 4.2.1.19
   D-erythro-1-(Imidazol-4-yl)glycerol 3-phosphate -> H2O + 3-(Imidazol-4-yl)-2-oxopropyl phosphate  (cytosol)
   Genes: k141_17_159

12. L methionine R oxide reductase  trdrd
   L methionine R oxide + Reduced thioredoxin -> H2O + L-Methionine + Oxidized thioredoxin  (cytosol)

13. L methionine S oxide reductase  trdrd, EC 1.8.4.13, 1.8.4.14
   L Methionine S oxide + Reduced thioredoxin -> H2O + L-Methionine + Oxidized thioredoxin  (cytosol)

14. Methylmalonate semialdehyde dehydrogenase  acylating
   CoA + S Methylmalonate semialdehyde + NAD+ -> CO2 + NADH + Propanoyl-CoA  (cytosol)

15. Phosphoribosyl AMP cyclohydrolase, EC 3.5.4.19
   H2O + 1-(5-Phosphoribosyl)-AMP -> 1-(5-Phosphoribosyl)-5-[(5-phosphoribosylamino)methylideneamino]imidazole-4-carboxamide  (cytosol)
   Genes: k141_9_461

16. Sulfinoalanine decarboxylase, EC 4.1.1.15, 4.1.1.29
   L-Cysteate + H+ -> CO2 + Taurine  (cytosol)

17. O succinylhomoserine lyase  methanethiol, EC 4.2.99.9
   Methanethiol + O-Succinyl-L-homoserine -> H+ + L-Methionine + Succinate  (cytosol)
   Genes: k141_23_1

18. Tryptophanase  L cysteine, EC 4.4.1.1, 4.4.1.28, 4.4.1.8
   L-Cysteine + H2O -> Hydrogen sulfide + Ammonium + Pyruvate  (cytosol)
   Genes: k141_9_17

19. 2 keto 4 methylthiobutyrate transamination
   2-keto-4-methylthiobutyrate + L-Aspartate -> L-Methionine + Oxaloacetate  (cytosol)
   Genes: k141_5_19

Genes: k141_15_227, k141_5_19, k141_9_84, k141_9_462, k141_17_157, k141_17_159, k141_9_512, k141_9_515, k141_9_461, k141_23_1, k141_9_17